EMBL GEMs Dyadobacter fermentans DSM 18053: Murein Biosynthesis
Organism: Dyadobacter fermentans DSM 18053
13 reactions and 9 genes.
The model file names no subsystems; reactions are grouped by the subsystem or pathway that their identifiers have in BiGG, VMH, KEGG or MetaCyc, so a group may be only a fragment of its pathway.

1. N-Acetylneuraminate pyruvate-lyase (ACNPLYS), EC 2.5.1.56
   N-Acetyl-D-mannosamine + H2O + Phosphoenolpyruvate => N-Acetylneuraminate + Phosphate  (cytosol)
   Genes: WP_015812818.1

2. Murein D,D-carboxypeptidase (murein5p3p) (periplasm) (MDDCP5pp), EC 3.4.16.4
   H2O + Two linked disacharide pentapeptide and tripeptide murein units (uncrosslinked, middle of chain) => D-Alanine + Two linked disacharide tetrapeptide and tripeptide murein units (uncrosslinked, middle of chain)  (periplasm)
   Genes: WP_015815051.1

3. Murein L,D-carboxypeptidase (murein4p3p) (periplasm) (MLDCP2Bpp), EC 3.4.17.13
   H2O + Two linked disacharide tetrapeptide and tripeptide murein units (uncrosslinked, middle of chain) => D-Alanine + Two linked disacharide tripeptide murein units (uncrosslinked, middle of chain)  (periplasm)

4. Murein polymerizing transglycosylase (MPTG)
   2 Undecaprenyl-diphospho-N-acetylmuramoyl-(N-acetylglucosamine)-L-ala-D-glu-meso-2,6-diaminopimeloyl-D-ala-D-ala [cytosol] => 2 H+ [cytosol] + 2 Undecaprenyl diphosphate [cytosol] + Two linked disacharide pentapeptide murein units (uncrosslinked, middle of chain) [periplasm]
   Genes: WP_015810807.1 or WP_015812973.1 or WP_015813351.1 or WP_015814206.1 or WP_015814470.1

5. Murein crosslinking transpeptidase 1A:(A2pm->D-ala) (periplasm) (MCTP1App)
   Two linked disacharide pentapeptide murein units (uncrosslinked, middle of chain) => D-Alanine + Two disacharide linked murein units, pentapeptide crosslinked tetrapeptide (A2pm->D-ala) (middle of chain)  (periplasm)
   Genes: WP_015810807.1 or WP_015811490.1 or WP_015814470.1

6. Murein D,D-carboxypeptidase (murein5px4p) (periplasm) (MDDCP1pp), EC 3.4.16.4
   H2O + Two disacharide linked murein units, pentapeptide crosslinked tetrapeptide (A2pm->D-ala) (middle of chain) => D-Alanine + Two disacharide linked murein units, tetrapeptide corsslinked tetrapeptide (A2pm->D-ala) (middle of chain)  (periplasm)
   Genes: WP_015815051.1

7. Murein crosslinking transpeptidase 1B:(A2pm->A2pm) (periplasm) (MCTP1Bpp)
   Two linked disacharide pentapeptide murein units (uncrosslinked, middle of chain) => D-Alanyl-D-alanine + Two disacharide linked murein units, pentapeptide corsslinked tripeptide (A2pm->A2pm) (middle of chain)  (periplasm)
   Genes: WP_015810807.1 or WP_015811490.1 or WP_015814470.1

8. Murein D,D-carboxypeptidase (murein5p5p) (periplasm) (MDDCP3pp), EC 3.4.16.4
   H2O + Two linked disacharide pentapeptide murein units (uncrosslinked, middle of chain) => D-Alanine + Two linked disacharide pentapeptide and tetrapeptide murein units (uncrosslinked, middle of chain)  (periplasm)
   Genes: WP_015815051.1

9. Murein D,D-carboxypeptidase (murein5p4p) (periplasm) (MDDCP4pp), EC 3.4.16.4
   H2O + Two linked disacharide pentapeptide and tetrapeptide murein units (uncrosslinked, middle of chain) => D-Alanine + Two linked disacharide tetrapeptide murein units (uncrosslinked, middle of chain)  (periplasm)
   Genes: WP_015815051.1

10. Murein L,D-carboxypeptidase (murein4p4p) (periplasm) (MLDCP1Bpp), EC 3.4.17.13
   H2O + Two linked disacharide tetrapeptide murein units (uncrosslinked, middle of chain) => D-Alanine + Two linked disacharide tetrapeptide and tripeptide murein units (uncrosslinked, middle of chain)  (periplasm)

11. Murein polymerizing transglycosylase 2 (three linked units) (MPTG2)
   Undecaprenyl-diphospho-N-acetylmuramoyl-(N-acetylglucosamine)-L-ala-D-glu-meso-2,6-diaminopimeloyl-D-ala-D-ala [cytosol] + Two linked disacharide pentapeptide murein units (uncrosslinked, middle of chain) [periplasm] => H+ [cytosol] + Undecaprenyl diphosphate [cytosol] + Three linked disacharide pentapeptide murein units (uncrosslinked, middle of chain) [periplasm]
   Genes: WP_015810807.1 or WP_015811880.1 or WP_015813351.1 or WP_015814470.1

12. Murein crosslinking transpeptidase 1A:(A2pm->D-ala) (periplasm) (MCTP2App)
   Three linked disacharide pentapeptide murein units (uncrosslinked, middle of chain) => 2 D-Alanine + Three disacharide linked murein units (pentapeptide crosslinked tetrapeptide (A2pm->D-ala) tetrapeptide corsslinked tetrapeptide (A2pm->D-ala)) (middle of chain)  (periplasm)
   Genes: WP_015810807.1 or WP_015811490.1 or WP_015814470.1

13. Murein D,D-carboxypeptidase (murein5px4px4p) (periplasm) (MDDCP2pp), EC 3.4.16.4
   H2O + Three disacharide linked murein units (pentapeptide crosslinked tetrapeptide (A2pm->D-ala) tetrapeptide corsslinked tetrapeptide (A2pm->D-ala)) (middle of chain) => D-Alanine + Three disacharide linked murein units (tetrapeptide crosslinked tetrapeptide (A2pm->D-ala) & tetrapeptide corsslinked tetrapeptide (A2pm->D-ala)) (middle of chain)  (periplasm)
   Genes: WP_015815051.1

Genes: WP_015812818.1, WP_015810807.1, WP_015811490.1, WP_015814470.1, WP_015815051.1, WP_015812973.1, WP_015813351.1, WP_015814206.1, WP_015811880.1